Glutathione metabolism in Acinetobacter baumannii AB 909 02 7
Subsystem of AGORA2 Acinetobacter baumannii AB 909 02 7, a genome-scale metabolic model of Acinetobacter baumannii AB 909 02 7, version 2.01. It holds 7 reactions and 11 genes.

- L-3-Cyanoalanine + L-glutamate + H+ <=> gamma-Glutamyl-beta-cyanoalanine + H2O in the cytosol. (5-Glutamyl)-peptide:amino-acid 5-glutamyltransferase (EC 2.3.2.2), encoded by B766_RS0113855.
- L-3-Cyanoalanine + L-glutamate + 2 H+ => gamma-Glutamyl-3-aminopropiononitrile + CO2 + H2O in the cytosol. (5-Glutamyl)-peptide:amino-acid 5-glutamyltransferase (EC 2.3.2.2), encoded by B766_RS0113855.
- L-cysteinylglycine + H2O => L-cysteine + Glycine in the cytosol. Alanyl Aminopeptidase (Cys-Gly) (EC 3.4.11.1, 3.4.11.2, 3.4.11.23, 3.4.13.-, 3.4.13.18), encoded by (B766_RS0113035 or B766_RS0106310) or B766_RS0107550 or (B766_RS0106460 or B766_RS0112330) or B766_RS0117370.
- ATP + L-cysteine + L-glutamate => ADP + gamma-L-Glutamyl-L-cysteine + H+ + phosphate in the cytosol. Gamma-Glutamylcysteine Synthetase (EC 6.3.2.2), encoded by B766_RS0102035.
- ATP + gamma-L-Glutamyl-L-cysteine + Glycine => ADP + Reduced glutathione + H+ + phosphate in the cytosol. Glutathione Synthetase (EC 6.3.2.3), encoded by B766_RS0100780.
- 2 Reduced glutathione + Hydrogen peroxide => Oxidized glutathione + 2 H2O in the cytosol. Glutathione Peroxidase (EC 1.11.1.9), encoded by B766_RS0103675 or B766_RS0103890.
- L-cysteinylglycine + L-glutamate => Reduced glutathione + H2O in the cytosol. Gamma-glutamyltransferase (EC 2.3.2.2), encoded by B766_RS0113855.